Cardiolipin Biosynthesis CL(12:0/a-15:0/i-20:0/i-21:0) (SMP0192369)

Organism: Homo sapiens
Category: Metabolite Pathway / Metabolic

Summary:
Cardiolipin (CL) is an important component of the inner mitochondrial membrane where it constitutes about 20% of the total lipid composition. It is essential for the optimal function of numerous enzymes that are involved in mitochondrial energy metabolism (Wikipedia). Cardiolipin biosynthesis occurs mainly in the mitochondria, but there also exists an alternative synthesis route for CDP-diacylglycerol that takes place in the endoplasmic reticulum. This second route may supplement this pathway. All membrane-localized enzymes are coloured dark green in the image. First, dihydroxyacetone phosphate (or glycerone phosphate) from glycolysis is used by the cytosolic enzyme glycerol-3-phosphate dehydrogenase [NAD(+)] to synthesize sn-glycerol 3-phosphate. Second, the mitochondrial outer membrane enzyme glycerol-3-phosphate acyltransferase esterifies an acyl-group to the sn-1 position of sn-glycerol 3-phosphate to form 1-acyl-sn-glycerol 3-phosphate (lysophosphatidic acid or LPA). Third, the enzyme 1-acyl-sn-glycerol-3-phosphate acyltransferase converts LPA into phosphatidic acid (PA or 1,2-diacyl-sn-glycerol 3-phosphate) by esterifying an acyl-group to the sn-2 position of the glycerol backbone. PA is then transferred to the inner mitochondrial membrane to continue cardiolipin synthesis. Fourth, magnesium-dependent phosphatidate cytidylyltransferase catalyzes the conversion of PA into CDP-diacylglycerol. Fifth, CDP-diacylglycerol--glycerol-3-phosphate 3-phosphatidyltransferase synthesizes phosphatidylglycerophosphate (PGP). Sixth, phosphatidylglycerophosphatase and protein-tyrosine phosphatase dephosphorylates PGP to form phosphatidylglycerol (PG). Last, cardiolipin synthase catalyzes the synthesis of cardiolipin by transferring a phosphatidyl group from a second CDP-diacylglycerol to PG. It requires a divalent metal cation cofactor.

Reactions among these elements:
1. Dihydroxyacetone phosphate + NADH => Glycerol 3-phosphate + NAD; enzyme: Glycerol-3-phosphate dehydrogenase [NAD(+)], cytoplasmic (GPD1)
2. Lauroyl-CoA + Glycerol 3-phosphate => Coenzyme A + LysoPA(12:0/0:0); enzyme: Glycerol-3-phosphate acyltransferase (GPAM), glycerol-3-phosphate acyltransferase

Proteins:
Glycerol-3-phosphate dehydrogenase [NAD(+)], cytoplasmic (GPD1, P21695); 1-Acyl-sn-glycerol-3-phosphate acyltransferase epsilon (AGPAT5, Q9NUQ2); Phosphatidate cytidylyltransferase 2 (CDS2, O95674); CDP-diacylglycerol--glycerol-3-phosphate 3-phosphatidyltransferase, mitochondrial (PGS1, Q32NB8); Phosphatidylglycerophosphatase and protein-tyrosine phosphatase 1 (PTPMT1, Q8WUK0); Cardiolipin synthase (CRLS1, Q9UJA2); Glycerol-3-phosphate acyltransferase

Genes in the diagram:
GPAM

Metabolites:
Anteisopentadecanoyl-CoA; CDP-DG(i-20:0/i-21:0); Coenzyme A; Cytidine monophosphate; Cytidine triphosphate; Dihydroxyacetone phosphate; Glycerol 3-phosphate; Hydrogen Ion; Lauroyl-CoA; LysoPA(12:0/0:0); NAD; NADH; PG(16:0/16:0); Phosphate; Pyrophosphate; Water

References:
PMID 16678169, PMID 21173190, PMID 22409430, PMID 18238778, PMID 24549054, PMID 7772607, PMID 14702039, PMID 17974005